Alanine and Aspartate Metabolism in an organism or community that the file does not name
Subsystem of SRR9205606.asm1 (Gibbons-Lab/2021_microbiome_course_data), a genome-scale metabolic model of an organism or community that the file does not name. It holds 9 reactions and 13 genes.
The model file names no subsystems; reactions are grouped by the subsystem or pathway that their identifiers have in BiGG, VMH, KEGG or MetaCyc, so a group may be only a fragment of its pathway.

1. Alanine racemase, EC 5.1.1.1
   L-Alanine <=> D-Alanine  (cytosol)
   Genes: k141_104_22 or k141_87_130

2. L-alanine transaminase, EC 2.6.1.2
   2-Oxoglutarate + L-Alanine <=> L-Glutamate + Pyruvate  (cytosol)
   Genes: k141_11_70 or k141_96_120 or k141_9_24

3. Aspartate transaminase, EC 2.6.1.1
   2-Oxoglutarate + L-Aspartate <=> L-Glutamate + Oxaloacetate  (cytosol)
   Genes: k141_11_70 or k141_33_211 or k141_96_120 or k141_9_24

4. L-asparaginase, EC 3.5.1.1, 3.5.1.38, 3.5.5.4
   L-Asparagine + H2O => L-Aspartate + Ammonium  (periplasm)
   Genes: k141_5_10 or k141_99_94

5. L-asparaginase, EC 3.5.1.1, 3.5.1.38, 3.5.5.4
   L-Asparagine + H2O => L-Aspartate + Ammonium  (cytosol)
   Genes: k141_5_10 or k141_62_84 or k141_99_94

6. Asparagine synthase (glutamine-hydrolysing), EC 6.3.5.4
   L-Aspartate + ATP + L-Glutamine + H2O => AMP + L-Asparagine + L-Glutamate + H+ + Diphosphate  (cytosol)
   Genes: k141_62_84 or k141_99_122

7. Asparagine synthetase, EC 6.3.1.1, 6.3.5.4
   L-Aspartate + ATP + Ammonium => AMP + L-Asparagine + H+ + Diphosphate  (cytosol)
   Genes: k141_57_62 or k141_5_10 or k141_99_122

8. L-aspartate oxidase, EC 1.4.3.16, 1.4.3.2
   L-Aspartate + H2O + O2 => Hydrogen peroxide + Ammonium + Oxaloacetate  (cytosol)
   Genes: k141_61_88

9. L-aspartase, EC 4.3.1.1
   L-Aspartate => Fumarate + Ammonium  (cytosol)
   Genes: k141_5_8